One subsystem of AGORA 1.03 Listeria monocytogenes J0161, FSL R2-499, a genome-scale metabolic model of Listeria monocytogenes J0161, FSL R2-499: 8 reactions and 4 genes.

reaction | equation | compartment | EC | gene rule | PMID
acetyl-CoA C-acyltransferase (butanoyl-CoA) (r) | Acetyl-CoA + Butanoyl-CoA <-> 3-Oxohexanoyl-CoA + CoA | cytosol | 2.3.1.16, 2.3.1.9 | 393130.11.peg.1459 or 393130.11.peg.1459 | -
acetyl-CoA C-acyltransferase (hexanoyl-CoA) (r) | Acetyl-CoA + Hexanoyl-CoA (n-C6:0CoA) <-> 3-Oxooctanoyl-CoA + CoA | cytosol | 2.3.1.9 | 393130.11.peg.1459 | -
acetyl-CoA C-acyltransferase (octanoyl-CoA) (r) | Acetyl-CoA + Octanoyl-CoA (n-C8:0CoA) <-> 3-Oxodecanoyl-CoA + CoA | cytosol | 2.3.1.16, 2.3.1.9 | 393130.11.peg.1459 | -
acetyl-CoA C-acyltransferase (decanoyl-CoA) (r) | Acetyl-CoA + Decanoyl-CoA (n-C10:0CoA) <-> 3-Oxododecanoyl-CoA + CoA | cytosol | 2.3.1.9 | 393130.11.peg.1459 | -
acetyl-CoA C-acyltransferase (dodecanoyl-CoA) (r) | Acetyl-CoA + Dodecanoyl-CoA (n-C12:0CoA) <-> 3-Oxotetradecanoyl-CoA + CoA | cytosol | 2.3.1.16, 2.3.1.9 | 393130.11.peg.1459 | -
acetyl-CoA C-acyltransferase (tetradecanoyl-CoA) (r) | Acetyl-CoA + Tetradecanoyl-CoA (n-C14:0CoA) <-> 3-oxopalmitoyl-CoA(4-) + CoA | cytosol | 2.3.1.155, 2.3.1.16, 2.3.1.9 | 393130.11.peg.1459 | -
Acetyl Coenzyme A Acp Transacylase | acyl carrier protein + Acetyl-CoA <-> Acetyl-ACP + CoA | cytosol | 2.3.1.-, 2.3.1.179, 2.3.1.180 | 393130.11.peg.2256 and 393130.11.peg.2255 | -
Malonyl Coenzyme A-Acp Transacylase | acyl carrier protein + Malonyl-CoA <-> CoA + Malonyl-[acyl-carrier protein] | cytosol | 2.3.1.-, 2.3.1.0, 2.3.1.39 | 393130.11.peg.1855 | -

Genes: 393130.11.peg.1459, 393130.11.peg.2256, 393130.11.peg.2255, 393130.11.peg.1855

Subsystem: Fatty acid oxidation